Valine, leucine, and isoleucine metabolism in an organism or community that the file does not name
Subsystem of SRR9205693.asm1 (Gibbons-Lab/2021_microbiome_course_data), a genome-scale metabolic model of an organism or community that the file does not name. It holds 21 reactions and 15 genes.
The model file names no subsystems; reactions are grouped by the subsystem or pathway that their identifiers have in BiGG, VMH, KEGG or MetaCyc, so a group may be only a fragment of its pathway.

reaction | equation | compartment | EC | gene rule | PMID
Acyl CoA dehydrogenase  isobutyryl CoA | 2 Isobutyryl-CoA + O2 -> 2 2-Methylprop-2-enoyl-CoA + 2 H2O | cytosol | 1.3.99.2 | k141_63_154 | -
Dihydroxy-acid dehydratase (2,3-dihydroxy-3-methylbutanoate) | (R)-2,3-Dihydroxy-3-methylbutanoate -> 3-Methyl-2-oxobutanoate + H2O | cytosol | 4.2.1.9 | k141_60_31 | -
2-isopropylmalate synthase | 3-Methyl-2-oxobutanoate + Acetyl-CoA + H2O -> 3-Carboxy-3-hydroxy-4-methylpentanoate + Coenzyme A + H+ | cytosol | 2.3.3.13 | k141_60_35 or k141_60_38 | -
2-isopropylmalate hydratase | 2-Isopropylmaleate + H2O <-> 3-Carboxy-3-hydroxy-4-methylpentanoate | cytosol | 4.2.1.33 | k141_60_36 or k141_60_37 or (k141_60_36 and k141_60_37) | -
Valine transaminase | 2-Oxoglutarate + L-Valine <-> 3-Methyl-2-oxobutanoate + L-Glutamate | cytosol | 2.6.1.42, 2.6.1.6 | k141_47_87 or k141_63_102 | -
Valine-pyruvate aminotransferase | 3-Methyl-2-oxobutanoate + L-Alanine <-> Pyruvate + L-Valine | cytosol | 2.6.1.66 | k141_26_157 | -
2-aceto-2-hydroxybutanoate synthase | 2-Oxobutanoate + H+ + Pyruvate -> (S)-2-Aceto-2-hydroxybutanoate + CO2 | cytosol | 2.2.1.6 | k141_60_30 | -
Ketol-acid reductoisomerase (2-Acetolactate) | (S)-2-Aceto-2-hydroxybutanoate + H+ + Nicotinamide adenine dinucleotide phosphate - reduced <-> (R)-2,3-Dihydroxy-3-methylpentanoate + Nicotinamide adenine dinucleotide phosphate | cytosol | 1.1.1.86 | k141_60_28 | -
Dihydroxy-acid dehydratase (2,3-dihydroxy-3-methylpentanoate) | (R)-2,3-Dihydroxy-3-methylpentanoate -> (S)-3-Methyl-2-oxopentanoate + H2O | cytosol | 4.2.1.9 | k141_60_31 | -
Isoleucine transaminase | 2-Oxoglutarate + L-Isoleucine <-> (S)-3-Methyl-2-oxopentanoate + L-Glutamate | cytosol | 2.6.1.42 | k141_47_87 | -
Leucine transaminase | 2-Oxoglutarate + L-Leucine <-> 4-Methyl-2-oxopentanoate + L-Glutamate | cytosol | 2.6.1.42, 2.6.1.6, 2.6.1.67 | k141_47_87 | -
Acetolactate synthase | H+ + 2 Pyruvate -> (S)-2-Acetolactate + CO2 | cytosol | 2.2.1.6 | k141_60_30 | -
Ketol-acid reductoisomerase (2,3-dihydroxy-3-methylbutanoate) | (R)-2,3-Dihydroxy-3-methylbutanoate + Nicotinamide adenine dinucleotide phosphate <-> (S)-2-Acetolactate + H+ + Nicotinamide adenine dinucleotide phosphate - reduced | cytosol | 1.1.1.383, 1.1.1.86 | k141_60_28 | -
IBHH | 2 methylbutyraldehyde + Nicotinamide adenine dinucleotide - reduced <-> H+ + Isobutanol + Nicotinamide adenine dinucleotide | cytosol | - | k141_26_87 or k141_47_212 | -
3-isopropylmalate dehydrogenase | 3-Carboxy-2-hydroxy-4-methylpentanoate + Nicotinamide adenine dinucleotide -> 3-Carboxy-4-methyl-2-oxopentanoate + H+ + Nicotinamide adenine dinucleotide - reduced | cytosol | 1.1.1.85 | k141_60_34 | -
2-Oxo-4-methyl-3-carboxypentanoate decarboxylation | 3-Carboxy-4-methyl-2-oxopentanoate + H+ -> 4-Methyl-2-oxopentanoate + CO2 | cytosol | 1.1.1.85 | k141_47_87 or k141_60_34 (can also be spontaneous) | -
3-isopropylmalate dehydratase | 3-Carboxy-2-hydroxy-4-methylpentanoate <-> 2-Isopropylmaleate + H2O | cytosol | 4.2.1.33 | k141_60_36 or k141_60_37 or (k141_60_36 and k141_60_37) | -
MB2CFO | Flavin adenine dinucleotide oxidized + 2-methylbutanoyl-CoA -> Trans-2-Methylbut-2-enoyl-CoA + Flavin adenine dinucleotide reduced + 4 H+ | cytosol | - | k141_63_154 | -
Methylmalonate semialdehyde dehydrogenase | 2-Methyl-3-oxopropanoate + Coenzyme A + Nicotinamide adenine dinucleotide -> CO2 + Nicotinamide adenine dinucleotide - reduced + Propanoyl-CoA | cytosol | 1.2.1.27 | - | -
L-threonine deaminase | L-Threonine -> 2-Oxobutanoate + Ammonium | cytosol | 4.3.1.19 | k141_26_159 or k141_60_30 | -
Isoleucine biosynthesi step i | 2-Oxobutanoate + Hydroxy ethyl Thiamin diphosphate -> (S)-2-Aceto-2-hydroxybutanoate + Thiamine diphosphate | cytosol | - | k141_60_30 | -